One subsystem of EMBL GEMs Lysinibacillus sphaericus LMG 22257, a genome-scale metabolic model of Lysinibacillus sphaericus LMG 22257: 6 reactions and 7 genes.
The model file names no subsystems; reactions are grouped by the subsystem or pathway that their identifiers have in BiGG, VMH, KEGG or MetaCyc, so a group may be only a fragment of its pathway.

reaction | equation | compartment | EC | gene rule | PMID
Acetyl CoA C acyltransferase  decanoyl CoA | Acetyl-CoA + Decanoyl CoA <=> 3-Oxododecanoyl-CoA + CoA | cytosol | 2.3.1.16 | WP_075527077.1 | -
Acetyl CoA C acyltransferase  dodecanoyl CoA | Acetyl-CoA + Dodecanoyl CoA n C120CoA <=> 3-Oxotetradecanoyl-CoA + CoA | cytosol | - | WP_075527077.1 | -
Acyl CoA dehydrogenase  2 methylbutnoyl CoA | O2 + 2 2-Methylbutanoyl-CoA => 2 H2O + 2 Trans-2-Methylbut-2-enoyl-CoA | cytosol | 1.3.99.2 | WP_075527078.1 or WP_075527984.1 or WP_075528021.1 | -
Acyl CoA dehydrogenase  decanoyl CoA | NAD+ + Decanoyl CoA <=> Trans-Dec-2-enoyl-CoA + H+ + NADH | cytosol | 1.1.1, 1.3.99.3 | WP_075529021.1 or WP_075529022.1 | -
Acyl CoA dehydrogenase  dodecanoyl CoA | NAD+ + Dodecanoyl CoA n C120CoA <=> H+ + NADH + Trans Dodec 2 enoyl CoA | cytosol | - | WP_075529021.1 or WP_075529022.1 | -
3 hydroxyacyl CoA dehydrogenase | NAD+ + 3-Hydroxy-2-methylpropanoate => H+ + NADH + S Methylmalonate semialdehyde | cytosol | - | WP_075527076.1 | -

Subsystem: Lipids